A KEGG organism pathway
Organism: Moraxella sp. K02 (Prokaryotes > Bacteria > other Gammaproteobacteria > Moraxella)
Genes are placed on KEGG's reference pathway by orthology. The organism may not use every step.
Only part of this genome's gene assignments is listed here.

Reaction sequence 1 (genes listed for only part of it)
(1) Acetyl-[acyl-carrier protein] + Malonyl-[acyl-carrier protein] => Acetoacetyl-[acp]. Acetyl-[acyl-carrier protein] + Malonyl-[acyl-carrier protein] <=> Acetoacetyl-[acp] + CO2 + Acyl-carrier protein (R04355, EC 2.3.1.179, 2.3.1.41). Catalysed by 3-oxoacyl-[acyl-carrier-protein] synthase I: fabB (MOXK02_15160); 3-oxoacyl-[acyl-carrier-protein] synthase II: fabF (MOXK02_21880).
(2) Acetoacetyl-[acp] <=> (3R)-3-Hydroxybutanoyl-[acyl-carrier protein]. Reaction R04533.
(3) (3R)-3-Hydroxybutanoyl-[acyl-carrier protein] <=> But-2-enoyl-[acyl-carrier protein]. (3R)-3-Hydroxybutanoyl-[acyl-carrier protein] <=> But-2-enoyl-[acyl-carrier protein] + H2O (R04428, EC 4.2.1.59). Catalysed by 3-hydroxyacyl-[acyl-carrier-protein] dehydratase: fabZ (MOXK02_09280).
(4) But-2-enoyl-[acyl-carrier protein] <=> Butyryl-[acp]. Reaction R04429 or R04430.
(5) Butyryl-[acp] + Malonyl-[acyl-carrier protein] => 3-Oxohexanoyl-[acp]. Butyryl-[acp] + Malonyl-[acyl-carrier protein] <=> 3-Oxohexanoyl-[acp] + CO2 + Acyl-carrier protein (R04952, EC 2.3.1.179, 2.3.1.41). Catalysed by 3-oxoacyl-[acyl-carrier-protein] synthase I: fabB; 3-oxoacyl-[acyl-carrier-protein] synthase II: fabF.
(6) 3-Oxohexanoyl-[acp] <=> (3R)-3-Hydroxyhexanoyl-[acyl-carrier protein]. Reaction R04953.
(7) (3R)-3-Hydroxyhexanoyl-[acyl-carrier protein] <=> trans-Hex-2-enoyl-[acp]. (3R)-3-Hydroxyhexanoyl-[acyl-carrier protein] <=> trans-Hex-2-enoyl-[acp] + H2O (R04954, EC 4.2.1.59). Catalysed by 3-hydroxyacyl-[acyl-carrier-protein] dehydratase: fabZ.
(8) trans-Hex-2-enoyl-[acp] <=> Hexanoyl-[acp]. Reaction R04955 or R04956.
(9) Hexanoyl-[acp] + Malonyl-[acyl-carrier protein] => 3-Oxooctanoyl-[acp]. Hexanoyl-[acp] + Malonyl-[acyl-carrier protein] <=> 3-Oxooctanoyl-[acp] + CO2 + Acyl-carrier protein (R04957, EC 2.3.1.179, 2.3.1.41). Catalysed by 3-oxoacyl-[acyl-carrier-protein] synthase I: fabB; 3-oxoacyl-[acyl-carrier-protein] synthase II: fabF.
(10) 3-Oxooctanoyl-[acp] <=> (3R)-3-Hydroxyoctanoyl-[acyl-carrier protein]. Reaction R04536.
(11) (3R)-3-Hydroxyoctanoyl-[acyl-carrier protein] <=> trans-Oct-2-enoyl-[acp]. (3R)-3-Hydroxyoctanoyl-[acyl-carrier protein] <=> trans-Oct-2-enoyl-[acp] + H2O (R04537, EC 4.2.1.59). Catalysed by 3-hydroxyacyl-[acyl-carrier-protein] dehydratase: fabZ.
(12) trans-Oct-2-enoyl-[acp] <=> Octanoyl-[acp]. Reaction R04958 or R04959.
(13) Octanoyl-[acp] + Malonyl-[acyl-carrier protein] => 3-Oxodecanoyl-[acp]. Octanoyl-[acp] + Malonyl-[acyl-carrier protein] <=> 3-Oxodecanoyl-[acp] + CO2 + Acyl-carrier protein (R04960, EC 2.3.1.179, 2.3.1.41). Catalysed by 3-oxoacyl-[acyl-carrier-protein] synthase I: fabB; 3-oxoacyl-[acyl-carrier-protein] synthase II: fabF.
(14) 3-Oxodecanoyl-[acp] <=> (3R)-3-Hydroxydecanoyl-[acyl-carrier protein]. Reaction R04534.
(15) (3R)-3-Hydroxydecanoyl-[acyl-carrier protein] <=> trans-Dec-2-enoyl-[acp]. (3R)-3-Hydroxydecanoyl-[acyl-carrier protein] <=> trans-Dec-2-enoyl-[acp] + H2O (R04535, EC 4.2.1.59). Catalysed by 3-hydroxyacyl-[acyl-carrier-protein] dehydratase: fabZ.
(16) trans-Dec-2-enoyl-[acp] <=> Decanoyl-[acp]. Reaction R04961 or R04962.
(17) Decanoyl-[acp] + Malonyl-[acyl-carrier protein] => 3-Oxododecanoyl-[acp]. Decanoyl-[acp] + Malonyl-[acyl-carrier protein] <=> 3-Oxododecanoyl-[acp] + CO2 + Acyl-carrier protein (R04963, EC 2.3.1.179, 2.3.1.41). Catalysed by 3-oxoacyl-[acyl-carrier-protein] synthase I: fabB; 3-oxoacyl-[acyl-carrier-protein] synthase II: fabF.
(18) 3-Oxododecanoyl-[acp] <=> (3R)-3-Hydroxydodecanoyl-[acyl-carrier protein]. Reaction R04964.
(19) (3R)-3-Hydroxydodecanoyl-[acyl-carrier protein] <=> trans-Dodec-2-enoyl-[acp]. (3R)-3-Hydroxydodecanoyl-[acyl-carrier protein] <=> trans-Dodec-2-enoyl-[acp] + H2O (R04965, EC 4.2.1.59). Catalysed by 3-hydroxyacyl-[acyl-carrier-protein] dehydratase: fabZ.
(20) trans-Dodec-2-enoyl-[acp] <=> Dodecanoyl-[acyl-carrier protein]. Reaction R04724 or R04725.
(21) Dodecanoyl-[acyl-carrier protein] + Malonyl-[acyl-carrier protein] => 3-Oxotetradecanoyl-[acp]. Dodecanoyl-[acyl-carrier protein] + Malonyl-[acyl-carrier protein] <=> 3-Oxotetradecanoyl-[acp] + CO2 + Acyl-carrier protein (R04726, EC 2.3.1.179, 2.3.1.41). Catalysed by 3-oxoacyl-[acyl-carrier-protein] synthase I: fabB; 3-oxoacyl-[acyl-carrier-protein] synthase II: fabF.
(22) 3-Oxotetradecanoyl-[acp] <=> (3R)-3-Hydroxytetradecanoyl-[acyl-carrier protein]. Reaction R04566.
(23) (3R)-3-Hydroxytetradecanoyl-[acyl-carrier protein] <=> trans-Tetradec-2-enoyl-[acp]. (3R)-3-Hydroxytetradecanoyl-[acyl-carrier protein] <=> trans-Tetradec-2-enoyl-[acp] + H2O (R04568, EC 4.2.1.59). Catalysed by 3-hydroxyacyl-[acyl-carrier-protein] dehydratase: fabZ.
(24) trans-Tetradec-2-enoyl-[acp] <=> Tetradecanoyl-[acp]. Reaction R04966 or R04967.
(25) Tetradecanoyl-[acp] + Malonyl-[acyl-carrier protein] => 3-Oxohexadecanoyl-[acp]. Tetradecanoyl-[acp] + Malonyl-[acyl-carrier protein] <=> 3-Oxohexadecanoyl-[acp] + CO2 + Acyl-carrier protein (R04968, EC 2.3.1.179, 2.3.1.41). Catalysed by 3-oxoacyl-[acyl-carrier-protein] synthase I: fabB; 3-oxoacyl-[acyl-carrier-protein] synthase II: fabF.
(26) 3-Oxohexadecanoyl-[acp] <=> (3R)-3-Hydroxypalmitoyl-[acyl-carrier protein]. Reaction R04543.
(27) (3R)-3-Hydroxypalmitoyl-[acyl-carrier protein] <=> trans-Hexadec-2-enoyl-[acp]. (3R)-3-Hydroxypalmitoyl-[acyl-carrier protein] <=> trans-Hexadec-2-enoyl-[acp] + H2O (R04544, EC 4.2.1.59). Catalysed by 3-hydroxyacyl-[acyl-carrier-protein] dehydratase: fabZ.
(28) trans-Hexadec-2-enoyl-[acp] <=> Hexadecanoyl-[acp]. Reaction R04969 or R04970.

Further reactions
Acetyl-CoA <=> Malonyl-CoA. ATP + Acetyl-CoA + HCO3- <=> ADP + Orthophosphate + Malonyl-CoA (R00742, EC 6.4.1.2). Catalysed by acetyl-CoA carboxylase, biotin carboxylase subunit: accC (MOXK02_09940); acetyl-CoA carboxylase carboxyl transferase subunit beta: accD (MOXK02_05130); acetyl-CoA carboxylase biotin carboxyl carrier protein: accB (MOXK02_09950).
Malonyl-CoA => Malonyl-[acyl-carrier protein]. Malonyl-CoA + Acyl-carrier protein <=> CoA + Malonyl-[acyl-carrier protein] (R01626, EC 2.3.1.39). Catalysed by [acyl-carrier-protein] S-malonyltransferase: fabD (MOXK02_19190).
Acyl-[acyl-carrier protein] + Malonyl-[acyl-carrier protein] => 3-Oxoacyl-[acyl-carrier protein]. Acyl-[acyl-carrier protein] + Malonyl-[acyl-carrier protein] <=> 3-Oxoacyl-[acyl-carrier protein] + CO2 + Acyl-carrier protein (R02768, EC 2.3.1.179, 2.3.1.41). Catalysed by 3-oxoacyl-[acyl-carrier-protein] synthase I: fabB; 3-oxoacyl-[acyl-carrier-protein] synthase II: fabF.
(3R)-3-Hydroxyacyl-[acyl-carrier protein] <=> trans-2,3-Dehydroacyl-[acyl-carrier protein]. (3R)-3-Hydroxyacyl-[acyl-carrier protein] <=> trans-2,3-Dehydroacyl-[acyl-carrier protein] + H2O (R10208, EC 4.2.1.59). Catalysed by 3-hydroxyacyl-[acyl-carrier-protein] dehydratase: fabZ.
Hexadecanoyl-[acp] + Malonyl-[acyl-carrier protein] => 3-Oxostearoyl-[acp]. Hexadecanoyl-[acp] + Malonyl-[acyl-carrier protein] <=> 3-Oxostearoyl-[acp] + Acyl-carrier protein + CO2 (R07762, EC 2.3.1.179, 2.3.1.41). Catalysed by 3-oxoacyl-[acyl-carrier-protein] synthase I: fabB; 3-oxoacyl-[acyl-carrier-protein] synthase II: fabF.
(3R)-3-Hydroxyoctadecanoyl-[acyl-carrier protein] <=> (2E)-Octadecenoyl-[acp]. (3R)-3-Hydroxyoctadecanoyl-[acyl-carrier protein] <=> (2E)-Octadecenoyl-[acp] + H2O (R07764, EC 2.3.1.-, 4.2.1.-). Catalysed by 3-hydroxyacyl-[acyl-carrier-protein] dehydratase: fabZ.

The pathway described above: Fatty acid biosynthesis - Moraxella sp. K02
KEGG pathway mork00061
Class: Metabolism > Lipid metabolism

Modules complete in this genome
Fatty acid biosynthesis, elongation (M00083)
